# Cardiolipin Biosynthesis CL(20:5(5Z,8Z,11Z,14Z,17Z)/18:1(9Z)/18:2(9Z,12Z)/16:0) (SMP0700234)

Organism: Rattus norvegicus
Category: Metabolite Pathway / Metabolic
Propagated by homology from SMP0241117

## Description
Cardiolipin (CL) is an important component of the inner mitochondrial membrane where it constitutes about 20% of the total lipid composition. It is essential for the optimal function of numerous enzymes that are involved in mitochondrial energy metabolism (Wikipedia). Cardiolipin biosynthesis occurs mainly in the mitochondria, but there also exists an alternative synthesis route for CDP-diacylglycerol that takes place in the endoplasmic reticulum. This second route may supplement this pathway. All membrane-localized enzymes are coloured dark green in the image. First, dihydroxyacetone phosphate (or glycerone phosphate) from glycolysis is used by the cytosolic enzyme glycerol-3-phosphate dehydrogenase [NAD(+)] to synthesize sn-glycerol 3-phosphate. Second, the mitochondrial outer membrane enzyme glycerol-3-phosphate acyltransferase esterifies an acyl-group to the sn-1 position of sn-glycerol 3-phosphate to form 1-acyl-sn-glycerol 3-phosphate (lysophosphatidic acid or LPA). Third, the enzyme 1-acyl-sn-glycerol-3-phosphate acyltransferase converts LPA into phosphatidic acid (PA or 1,2-diacyl-sn-glycerol 3-phosphate) by esterifying an acyl-group to the sn-2 position of the glycerol backbone. PA is then transferred to the inner mitochondrial membrane to continue cardiolipin synthesis. Fourth, magnesium-dependent phosphatidate cytidylyltransferase catalyzes the conversion of PA into CDP-diacylglycerol. Fifth, CDP-diacylglycerol--glycerol-3-phosphate 3-phosphatidyltransferase synthesizes phosphatidylglycerophosphate (PGP). Sixth, phosphatidylglycerophosphatase and protein-tyrosine phosphatase dephosphorylates PGP to form phosphatidylglycerol (PG). Last, cardiolipin synthase catalyzes the synthesis of cardiolipin by transferring a phosphatidyl group from a second CDP-diacylglycerol to PG. It requires a divalent metal cation cofactor.

## References
PMID 15057822, PMID 22673903, PMID 15489334, PMID 15632090